map00564 in Lactiplantibacillus plantarum WCFS1
Subsystem of AU1 (SystemsBioinformatics/pub-data), a genome-scale metabolic model of Lactiplantibacillus plantarum WCFS1. It holds 31 reactions and 13 genes.

reaction | equation | compartment | EC | gene rule | PMID
GPDDA4: Glycerophosphodiester phosphodiesterase (Glycerophosphoglycerol) | Glycerophosphoglycerol + H2O -> Glycerol + Glycerol 3-phosphate + H+ | cytosol | 3.1.4.46 | (lp_2582) or (lp_1578) | -
PGSA161: Phosphatidylglycerol synthase (n-C16:1) | CDP-1,2-dihexadec-9-enoylglycerol + Glycerol 3-phosphate -> Phosphatidylglycerophosphate (dihexadec-9-enoyl, n-C16:1) + CMP C9H12N3O8P + H+ | cytosol | 2.7.8.5 | lp_2303 | -
PGSA160: Phosphatidylglycerol synthase (n-C16:0) | CDP-1,2-dihexadecanoylglycerol + Glycerol 3-phosphate -> H+ + Phosphatidylglycerophosphate (dihexadecanoyl, n-C16:0) + CMP C9H12N3O8P | cytosol | 2.7.8.5 | lp_2303 | -
G3PD: Glycerol-3-phosphate dehydrogenase (FAD) | FAD + Glycerol 3-phosphate <-> Dihydroxyacetone phosphate + FADH2 | cytosol | 1.1.5.3, 1.1.99.5 | lp_0371 | -
G3PD1ir: Glycerol 3 phosphate dehydrogenase  NAD | Dihydroxyacetone phosphate + NADH + H+ <-> Glycerol 3-phosphate + NAD+ | cytosol | 1.1.1.8, 1.1.1.94 | (lp_0371) or (lp_0756) | -
G3PAT160: Glycerol-3-phosphate acyltransferase (C16:0) | Palmitoyl-ACP (n-C16:0ACP) + Glycerol 3-phosphate -> 1-hexadecanoyl-sn-glycerol 3-phosphate + Acyl carrier protein | cytosol | 2.3.1.15 | lp_1628 | -
AGPAT160: 1-hexadecanoyl-sn-glycerol 3-phosphate O-acyltransferase (n-C16:0) | 1-hexadecanoyl-sn-glycerol 3-phosphate + Palmitoyl-ACP (n-C16:0ACP) -> Acyl carrier protein + 1,2-dihexadecanoyl-sn-glycerol 3-phosphate | cytosol | 2.3.1.51 | lp_2060 | -
DASYN160: CDP-diacylglycerol synthetase (n-C16:0) | CTP C9H12N3O14P3 + H+ + 1,2-dihexadecanoyl-sn-glycerol 3-phosphate -> CDP-1,2-dihexadecanoylglycerol + Diphosphate | cytosol | 2.7.7.41 | (lp_2279) or (lp_1380) or (lp_2050) | -
G3PAT140: Glycerol-3-phosphate acyltransferase (C14:0) | Glycerol 3-phosphate + Myristoyl-ACP (n-C14:0ACP) -> 1-tetradecanoyl-sn-glycerol 3-phosphate + Acyl carrier protein | cytosol | 2.3.1.15 | lp_1628 | -
AGPAT140: 1-tetradecanoyl-sn-glycerol 3-phosphate O-acyltransferase (n-C14:0) | 1-tetradecanoyl-sn-glycerol 3-phosphate + Myristoyl-ACP (n-C14:0ACP) -> Acyl carrier protein + 1,2-ditetradecanoyl-sn-glycerol 3-phosphate | cytosol | 2.3.1.51 | lp_2060 | -
DASYN140: CDP-diacylglycerol synthetase (n-C14:0) | H+ + 1,2-ditetradecanoyl-sn-glycerol 3-phosphate + CTP C9H12N3O14P3 -> Diphosphate + CDP-1,2-ditetradecanoylglycerol | cytosol | 2.7.7.41 | (lp_2279) or (lp_1380) | -
G3PAT120: Glycerol-3-phosphate acyltransferase (C12:0) | Dodecanoyl-ACP (n-C12:0ACP) + Glycerol 3-phosphate -> 1-dodecanoyl-sn-glycerol 3-phosphate + Acyl carrier protein | cytosol | 2.3.1.15 | lp_1628 | -
AGPAT120: 1-tetradecanoyl-sn-glycerol 3-phosphate O-acyltransferase (n-C12:0) | 1-dodecanoyl-sn-glycerol 3-phosphate + Dodecanoyl-ACP (n-C12:0ACP) -> Acyl carrier protein + 1,2-didodecanoyl-sn-glycerol 3-phosphate | cytosol | 2.3.1.51 | lp_2060 | -
DASYN120: CDP-diacylglycerol synthetase (n-C12:0) | 1,2-didodecanoyl-sn-glycerol 3-phosphate + H+ + CTP C9H12N3O14P3 -> Diphosphate + CDP-1,2-didodecanoylglycerol | cytosol | 2.7.7.41 | (lp_2279) or (lp_1380) | -
PGSA120: Phosphatidylglycerol synthase (n-C12:0) | CDP-1,2-didodecanoylglycerol + Glycerol 3-phosphate -> H+ + Phosphatidylglycerophosphate (didodecanoyl, n-C12:0) + CMP C9H12N3O8P | cytosol | 2.7.8.5 | lp_2303 | -
G3PAT180: Glycerol-3-phosphate acyltransferase (C18:0) | Glycerol 3-phosphate + Octadecanoyl-ACP (n-C18:0ACP) -> Acyl carrier protein + 1-octadecanoyl-sn-glycerol 3-phosphate | cytosol | 2.3.1.15 | lp_1628 | -
AGPAT180: 1-octadecanoyl-sn-glycerol 3-phosphate O-acyltransferase (n-C18:0) | Octadecanoyl-ACP (n-C18:0ACP) + 1-octadecanoyl-sn-glycerol 3-phosphate -> 1,2-dioctadecanoyl-sn-glycerol 3-phosphate + Acyl carrier protein | cytosol | 2.3.1.51 | lp_2060 | -
DASYN180: CDP-diacylglycerol synthetase (n-C18:0) | H+ + 1,2-dioctadecanoyl-sn-glycerol 3-phosphate + CTP C9H12N3O14P3 -> CDP-1,2-dioctadecanoylglycerol + Diphosphate | cytosol | 2.7.7.41 | (lp_2279) or (lp_1380) | -
PGSA180: Phosphatidylglycerol synthase (n-C18:0) | CDP-1,2-dioctadecanoylglycerol + Glycerol 3-phosphate -> H+ + CMP C9H12N3O8P + Phosphatidylglycerophosphate (dioctadecanoyl, n-C18:0) | cytosol | 2.7.8.5 | lp_2303 | -
G3PAT181: Glycerol-3-phosphate acyltransferase (C18:1) | Cis-octadec-11-enoyl-[acyl-carrier protein] (n-C18:1) + Glycerol 3-phosphate -> Acyl carrier protein + 1-octadec-11-enoyl-sn-glycerol 3-phosphate | cytosol | 2.3.1.15 | lp_1628 | -
AGPAT181: 1-octadec-7-enoyl-sn-glycerol 3-phosphate O-acyltransferase (n-C18:1) | 1-octadec-11-enoyl-sn-glycerol 3-phosphate + Cis-octadec-11-enoyl-[acyl-carrier protein] (n-C18:1) -> Acyl carrier protein + 1,2-dioctadec-11-enoyl-sn-glycerol 3-phosphate | cytosol | 2.3.1.51 | lp_2060 | -
DASYN181: CDP-diacylglycerol synthetase (n-C18:1) | 1,2-dioctadec-11-enoyl-sn-glycerol 3-phosphate + CTP C9H12N3O14P3 + H+ -> CDP-1,2-dioctadec-11-enoylglycerol + Diphosphate | cytosol | 2.7.7.41 | (lp_2279) or (lp_1380) | -
PGSA181: Phosphatidylglycerol synthase (n-C18:1) | Glycerol 3-phosphate + CDP-1,2-dioctadec-11-enoylglycerol -> H+ + Phosphatidylglycerophosphate (dioctadec-11-enoyl, n-C18:1) + CMP C9H12N3O8P | cytosol | 2.7.8.5 | lp_2303 | -
G3PD2: Glycerol-3-phosphate dehydrogenase (NADP) | Glycerol 3-phosphate + NADP+ <-> NADPH + Dihydroxyacetone phosphate + H+ | cytosol | 1.1.1.94 | lp_0756 | -
G3PAT161: Glycerol-3-phosphate acyltransferase (C16:1) | Glycerol 3-phosphate + Cis-hexadec-9-enoyl-[acyl-carrier protein] (n-C16:1) -> Acyl carrier protein + 1-hexadec-9-enoyl-sn-glycerol 3-phosphate | cytosol | 2.3.1.15 | lp_1628 | -
AGPAT161: 1-hexadec-7-enoyl-sn-glycerol 3-phosphate O-acyltransferase (n-C16:1) | 1-hexadec-9-enoyl-sn-glycerol 3-phosphate + Cis-hexadec-9-enoyl-[acyl-carrier protein] (n-C16:1) -> Acyl carrier protein + 1,2-dihexadec-9-enoyl-sn-glycerol 3-phosphate | cytosol | 2.3.1.51 | lp_2060 | -
DASYN161: CDP-diacylglycerol synthetase (n-C16:1) | 1,2-dihexadec-9-enoyl-sn-glycerol 3-phosphate + CTP C9H12N3O14P3 + H+ -> CDP-1,2-dihexadec-9-enoylglycerol + Diphosphate | cytosol | 2.7.7.41 | (lp_2279) or (lp_1380) | -
G3PCT: Glycerol-3-phosphate cytidylyltransferase | Glycerol 3-phosphate + H+ + CTP C9H12N3O14P3 -> Diphosphate + CDPglycerol C12H19N3O13P2 | cytosol | 2.7.7.39 | (lp_1248) or (lp_0267) | -
GPDDA1: Glycerophosphodiester phosphodiesterase (Glycerophosphocholine) | Sn-Glycero-3-phosphocholine + H2O -> H+ + Choline C5H14NO + Glycerol 3-phosphate | cytosol | 3.1.4.2, 3.1.4.46 | (lp_2582) or (lp_1578) | -
GPDDA2: Glycerophosphodiester phosphodiesterase (Glycerophosphoethanolamine) | H2O + Sn-Glycero-3-phosphoethanolamine -> H+ + Ethanolamine + Glycerol 3-phosphate | cytosol | 3.1.4.2, 3.1.4.46 | (lp_1578) or (lp_1328) or (lp_2582) | -
GPDDA3: Glycerophosphodiester phosphodiesterase (Glycerophosphoserine) | H2O + Glycerophosphoserine -> L-Serine + Glycerol 3-phosphate + H+ | cytosol | 3.1.4.46 | (lp_2582) or (lp_1578) | -